AGORA2 Escherichia coli P0304777 1: Lipopolysaccharide biosynthesis
Organism: Escherichia coli P0304777 1
30 reactions and 20 genes.

1. 3-deoxy-D-manno-octulosonic-acid 8-phosphate synthease, reversible (KDOPSr), EC 2.5.1.55
   D-Arabinose 5-phosphate + H2O + Phosphoenolpyruvate <=> 3-Deoxy-D-manno-octulosonate 8-phosphate + phosphate  (cytosol)
   Genes: ECP03047771_RS05380
   MetaNetX MNXR3176

2. 3-deoxy-manno-octulosonate-8-phosphatase (KDOPP), EC 3.1.3.45
   H2O + 3-Deoxy-D-manno-octulosonate 8-phosphate => 3-Deoxy-D-manno-2-octulosonate + phosphate  (cytosol)
   Genes: ECP03047771_RS17895
   MetaNetX MNXR3175

3. 3-deoxy-manno-octulosonate cytidylyltransferase (KDOCT2), EC 2.7.7.38
   CTP + 3-Deoxy-D-manno-2-octulosonate => CMP-3-deoxy-D-manno-octulosonate + Diphosphate  (cytosol)
   Genes: ECP03047771_RS03935
   MetaNetX MNXR69298

4. 3-deoxy-D-manno-octulosonic acid transferase (CDOSKT), EC 2.4.99.13
   CMP-3-deoxy-D-manno-octulosonate + KDO-lipid IV(A) <=> CMP + H+ + KDO(2)-lipid IV(A)  (cytosol)
   MetaNetX MNXR3620

5. Endotoxin Synthesis (lauroyl transferase) (EDTXS1), EC 2.3.1.-
   Dodecanoyl-ACP (n-C12:0ACP) + KDO(2)-lipid IV(A) => acyl carrier protein + KDO(2)-lipid IV(A) with laurate  (cytosol)
   Genes: ECP03047771_RS13150 or ECP03047771_RS10340 or ECP03047771_RS04660
   MetaNetX MNXR37169

6. Endotoxin Synthesis (myristoyl transferase) (EDTXS2), EC 2.3.1.-
   KDO(2)-lipid IV(A) with laurate + Myristoyl-ACP (n-C14:0ACP) => acyl carrier protein + KDO(2)-lipid (A)  (cytosol)
   MetaNetX MNXR26675

7. heptosyltransferase I (LPS core synthesis) (HEPT1), EC 2.4.1.-
   ADP-L-glycero-D-manno-heptose + KDO(2)-lipid (A) => ADP + H+ + heptosyl-kdo2-lipidA  (cytosol)
   Genes: ECP03047771_RS20120
   MetaNetX MNXR2941

8. heptosyltransferase II (LPS core synthesis) (HEPT2), EC 2.4.1.-
   ADP-L-glycero-D-manno-heptose + heptosyl-kdo2-lipidA => ADP + H+ + heptosyl-heptosyl-kdo2-lipidA  (cytosol)
   Genes: ECP03047771_RS20115
   MetaNetX MNXR2942

9. LPS heptose kinase I (LPS core synthesis) (HEPK1), EC 2.7.1.166
   ATP + heptosyl-heptosyl-kdo2-lipidA => ADP + H+ + phospho-heptosyl-heptosyl-kdo2-lipidA  (cytosol)
   Genes: ECP03047771_RS20155
   MetaNetX MNXR69227

10. heptosyltransferase III (LPS core synthesis) (HEPT3), EC 2.4.1.-
   ADP-L-glycero-D-manno-heptose + phospho-heptosyl-heptosyl-kdo2-lipidA => ADP + H+ + heptosyl-phospho-heptosyl-heptosyl-kdo2-lipidA  (cytosol)
   Genes: ECP03047771_RS20165
   MetaNetX MNXR83108

11. LPS heptose kinase II (LPS core synthesis) (HEPK2), EC 2.7.1.167
   ATP + heptosyl-phospho-heptosyl-heptosyl-kdo2-lipidA => ADP + H+ + phospho-heptosyl-phospho-heptosyl-heptosyl-kdo2-lipidA  (cytosol)
   Genes: ECP03047771_RS20140
   MetaNetX MNXR69228

12. 3-deoxy-D-manno-octulosonic acid transferase III (LPS core biosynthesis) (MOAT3C), EC 2.4.99.12
   CMP-3-deoxy-D-manno-octulosonate + phospho-heptosyl-phospho-heptosyl-heptosyl-kdo2-lipidA => CMP + H+ + kdo-phospho-heptosyl-phospho-heptosyl-heptosyl-kdo2-lipidA  (cytosol)
   MetaNetX MNXR69478

13. rhamnosyltransferase I (LPS core biosynthesis) (RHAT1), EC 2.4.1.-
   dTDP-L-rhamnose + kdo-phospho-heptosyl-phospho-heptosyl-heptosyl-kdo2-lipidA => dTDP + H+ + inner core oligosaccharide lipid A (E coli)  (cytosol)
   MetaNetX MNXR94267

14. glucosyltransferase I (LPS core synthesis) (GLCTR1), EC 2.4.1.-
   inner core oligosaccharide lipid A (E coli) + UDPglucose => glucosyl-inner core oligosaccharide lipid A + H+ + UDP  (cytosol)
   Genes: ECP03047771_RS20160
   MetaNetX MNXR94192

15. galactosyltransferase I (LPS core synthesis) (GALT1), EC 2.4.1.-
   glucosyl-inner core oligosaccharide lipid A + UDPglucose => galactosyl-glucosyl-inner core oligosaccharide lipid A + H+ + UDP  (cytosol)
   MetaNetX MNXR69104

16. glucosyltransferase II (LPS core synthesis) (GLCTR2), EC 2.4.1.-
   galactosyl-glucosyl-inner core oligosaccharide lipid A + UDPglucose => glucosyl-galactosyl-glucosyl-inner core oligosaccharide lipid A + H+ + UDP  (cytosol)
   MetaNetX MNXR69158

17. glucosyltransferase III (LPS core synthesis) (GLCTR3), EC 2.4.1.-
   glucosyl-galactosyl-glucosyl-inner core oligosaccharide lipid A + UDPglucose => glucosyl-glucosyl-galactosyl-glucosyl-inner core oligosaccharide lipid A + H+ + UDP  (cytosol)
   Genes: ECP03047771_RS20135
   MetaNetX MNXR69159

18. heptosyltransferase IV (LPS core synthesis) (HEPT4), EC 2.4.1.56
   ADP-L-glycero-D-manno-heptose + glucosyl-glucosyl-galactosyl-glucosyl-inner core oligosaccharide lipid A => ADP + core oligosaccharide lipid A + H+  (cytosol)
   MetaNetX MNXR83109

19. 3-deoxy-D-manno-octulosonic acid transferase (MOAT), EC 2.4.99.12
   CMP-3-deoxy-D-manno-octulosonate + 2,3,23-Tetrakis(beta-hydroxymyristoyl)-D-glucosaminyl-1,6-beta-D-glucosamine 1,4-bisphosphate => CMP + H+ + KDO-lipid IV(A)  (cytosol)
   MetaNetX MNXR3619

20. sedoheptulose 7-phosphate isomerase (reversible) (S7PIr), EC 5.3.1.-
   Sedoheptulose 7-phosphate <=> D-Glycero-D-manno-heptose 7-phosphate  (cytosol)
   MetaNetX MNXR19002

21. D-glycero-D-manno-heptose 7-phosphate kinase (GMHEPK), EC 2.7.1.167, 2.7.7.70
   ATP + D-Glycero-D-manno-heptose 7-phosphate => ADP + D-Glycero-D-manno-heptose 1,7-bisphosphate + H+  (cytosol)
   MetaNetX MNXR58824

22. D-glycero-D-manno-heptose 1,7-bisphosphate phosphatase (GMHEPPA), EC 3.1.3.82, 3.1.3.83
   D-Glycero-D-manno-heptose 1,7-bisphosphate + H2O => D-Glycero-D-manno-heptose 1-phosphate + phosphate  (cytosol)
   Genes: ECP03047771_RS25560
   MetaNetX MNXR2786

23. D-glycero-D-manno-hepose 1-phosphate adenyltransferase (GMHEPAT), EC 2.7.1.167, 2.7.7.70
   ATP + D-Glycero-D-manno-heptose 1-phosphate + H+ => ADP-D-glycero-D-manno-heptose + Diphosphate  (cytosol)
   MetaNetX MNXR74523

24. ADP-D-glycero-D-manno-heptose epimerase (AGMHE), EC 5.1.3.20
   ADP-D-glycero-D-manno-heptose => ADP-L-glycero-D-manno-heptose  (cytosol)
   Genes: ECP03047771_RS20110
   MetaNetX MNXR74422

25. dTDP-4-dehydrorhamnose reductase, reversible (TDPDRRr), EC 1.1.1.133
   dTDP-4-dehydro-6-deoxy-L-mannose(2-) + H+ + NADPH <=> dTDP-L-rhamnose + NADP+  (cytosol)
   MetaNetX MNXR69950

26. UDP-3-O-acetylglucosamine deacetylase (UHGADA), EC 3.5.1.108
   H2O + UDP-3-O-(3-hydroxytetradecanoyl)-N-acetylglucosamine => Acetate + UDP-3-O-(3-hydroxytetradecanoyl)-D-glucosamine  (cytosol)
   Genes: ECP03047771_RS25005
   MetaNetX MNXR56025

27. UDP-3-O-(3-hydroxymyristoyl)glucosamine acyltransferase (U23GAAT), EC 2.3.1.191
   (R)-3-Hydroxytetradecanoyl-[acyl-carrier protein] + UDP-3-O-(3-hydroxytetradecanoyl)-D-glucosamine => acyl carrier protein + H+ + UDP-2,3-bis(3-hydroxytetradecanoyl)glucosamine  (cytosol)
   Genes: ECP03047771_RS25450
   MetaNetX MNXR38093

28. Lipid A disaccaride synthase (LPADSS), EC 2.4.1.182
   2,3-Bis(3-hydroxytetradecanoyl)-beta-D-glucosaminyl 1-phosphate + UDP-2,3-bis(3-hydroxytetradecanoyl)glucosamine => H+ + Lipid A Disaccharide + UDP  (cytosol)
   Genes: ECP03047771_RS25465
   MetaNetX MNXR55674

29. Tetraacyldisaccharide 4kinase (TDSK), EC 2.7.1.130
   ATP + Lipid A Disaccharide => ADP + H+ + 2,3,23-Tetrakis(beta-hydroxymyristoyl)-D-glucosaminyl-1,6-beta-D-glucosamine 1,4-bisphosphate  (cytosol)
   Genes: ECP03047771_RS03920
   MetaNetX MNXR5010

30. UDP-sugar hydrolase (USHD), EC 3.6.1.45
   H2O + UDP-2,3-bis(3-hydroxytetradecanoyl)glucosamine => 2 H+ + 2,3-Bis(3-hydroxytetradecanoyl)-beta-D-glucosaminyl 1-phosphate + UMP  (cytosol)
   Genes: ECP03047771_RS02290
   MetaNetX MNXR5314